Pantothenate and CoA biosynthesis in Merdimonas faecis
Subsystem of 1653435.3 (emmamglass/ProbioticsAndWomensHealth), a genome-scale metabolic model of Merdimonas faecis. It holds 12 reactions and 14 genes.
The model file names no subsystems; reactions are grouped by the subsystem or pathway that their identifiers have in BiGG, VMH, KEGG or MetaCyc, so a group may be only a fragment of its pathway.
The model names genes by KEGG entries, such as csci:HDCHBGLK_00889. These are probably homologs, not this organism's own genes.

1. ATP:pantothenate 4'-phosphotransferase, EC 2.7.1.33, 2.7.1.34
   Pantetheine + ATP <-> Phosphopantetheine + ADP + H+  (cytosol)
   Genes: csci:HDCHBGLK_00889

2. Pantetheine-Phosphate Adenylyltransferase, EC 2.7.7.3
   ATP + Phosphopantetheine -> PPi + Dephospho-CoA  (cytosol)
   Genes: csci:HDCHBGLK_03085

3. Dephospho-Coa Kinase, EC 2.7.1.24
   ATP + Dephospho-CoA -> ADP + CoA + H+  (cytosol)
   Genes: csci:HDCHBGLK_02905

4. ATP:pantothenate 4'-phosphotransferase, EC 2.7.1.33
   PAN + ATP <-> 4-phosphopantothenate + ADP + H+  (cytosol)
   Genes: csci:HDCHBGLK_00889

5. (R)-4'-Phosphopantothenate:L-Cysteine Ligase, EC 6.3.2.5
   4-phosphopantothenate + CTP + L-Cysteine -> PPi + CMP + 2 H+ + (R)-4'-Phosphopantothenoyl-L-cysteine  (cytosol)
   Genes: csci:HDCHBGLK_02230

6. ATP:pantothenate 4'-phosphotransferase, EC 2.7.1.33
   N-Pantothenoylcysteine + ATP <-> (R)-4'-Phosphopantothenoyl-L-cysteine + ADP + H+  (cytosol)
   Genes: csci:HDCHBGLK_00889

7. N-[(R)-4'-Phosphopantothenoyl]-L-cysteine carboxy-lyase, EC 4.1.1.36
   (R)-4'-Phosphopantothenoyl-L-cysteine + H+ -> CO2 + Phosphopantetheine  (cytosol)
   Genes: csci:HDCHBGLK_02230

8. Acetolactate Synthase, EC 2.2.1.6
   2 Pyruvate + H+ -> ALCTT + CO2  (cytosol)
   Genes: csci:HDCHBGLK_02849 or csci:HDCHBGLK_03395 or csci:HDCHBGLK_03144 or csci:HDCHBGLK_03394

9. 2,3-Dihydroxy-3-Methylbutanoate:Nadp+ Oxidoreductase (Isomerizing), EC 1.1.1.86
   NADPH + H+ + ALCTT <-> NADP + 2,3-Dihydroxy-isovalerate  (cytosol)
   Genes: csci:HDCHBGLK_03143

10. 2,3-Dihydroxy-3-methylbutanoate hydro-lyase, EC 4.2.1.9
   2,3-Dihydroxy-isovalerate -> H2O + 3-Methyl-2-oxobutanoate  (cytosol)
   Genes: psor:RSJ16_11640 or csci:HDCHBGLK_02848

11. (R)-Pantoate:NADP+ 2-oxidoreductase, EC 1.1.1.169
   Pantoate + NADP <-> 2-Dehydropantoate + NADPH + H+  (cytosol)
   Genes: sdz:Asd1617_00381

12. CoA:apo-[acyl-carrier-protein] pantetheinephosphotransferase, EC 2.7.8.-, 2.7.8.7
   apo-ACP + CoA <-> Adenosine 3-5-bisphosphate + ACP  (cytosol)
   Genes: acad:UA74_21000 or csci:HDCHBGLK_00927